One subsystem of Path2Models BMID000000142717, a genome-scale metabolic model of Pseudomonas aeruginosa NCGM2.S1: 20 reactions and 18 genes.
The model assigns no subsystems; reactions are grouped by the KEGG pathway of their KEGG reaction, so a group may be only a fragment of its pathway. Arrows are two-way because the pipeline did not curate directions.

- CoA + 3-oxohexanoyl-CoA ⇌ acetyl-CoA(4-) + butanoyl-CoA in the intracellular. butanoyl-CoA:acetyl-CoA C-butanoyltransferase (EC 2.3.1.155, 2.3.1.16, 2.3.1.9), encoded by NCGM2_0747 or NCGM2_2636 or NCGM2_2975 or NCGM2_3561 or NCGM2_4592 or NCGM2_4719 or NCGM2_5119. KEGG R01177.
- H(+) + NADH(2-) + 3-oxohexanoyl-CoA ⇌ (S)-3-hydroxyhexanoyl-CoA + NAD(+) in the intracellular. (S)-hydroxyhexanoyl-CoA:NAD+ oxidoreductase (EC 1.1.1.211, 1.1.1.35), encoded by NCGM2_2637 or NCGM2_4129. KEGG R04748.
- H2O + trans-hex-2-enoyl-CoA ⇌ (S)-3-hydroxyhexanoyl-CoA in the intracellular. (S)-Hydroxyhexanoyl-CoA hydro-lyase (EC 4.2.1.-, 4.2.1.17, 4.2.1.74), encoded by NCGM2_2637 or NCGM2_2648 or NCGM2_2733 or NCGM2_4129 or NCGM2_4564. KEGG R04749.
- H(+) + NADH(2-) + 3-oxooctanoyl-CoA ⇌ (S)-3-hydroxyoctanoyl-CoA + NAD(+) in the intracellular. (S)-hydroxyoctanoyl-CoA:NAD+ oxidoreductase (EC 1.1.1.211, 1.1.1.35), encoded by NCGM2_2637 or NCGM2_4129. KEGG R04745.
- H2O + trans-oct-2-enoyl-CoA ⇌ (S)-3-hydroxyoctanoyl-CoA in the intracellular. (S)-Hydroxyoctanoyl-CoA hydro-lyase (EC 4.2.1.17, 4.2.1.74), encoded by NCGM2_2637 or NCGM2_2648 or NCGM2_2733 or NCGM2_4129 or NCGM2_4564. KEGG R04746.
- H(+) + NADH(2-) + 3-oxodecanoyl-CoA ⇌ (S)-3-hydroxydecanoyl-CoA + NAD(+) in the intracellular. (S)-hydroxydecanoyl-CoA:NAD+ oxidoreductase (EC 1.1.1.211, 1.1.1.35), encoded by NCGM2_2637 or NCGM2_4129. KEGG R04743.
- H2O + trans-dec-2-enoyl-CoA ⇌ (S)-3-hydroxydecanoyl-CoA in the intracellular. (S)-Hydroxydecanoyl-CoA hydro-lyase (EC 4.2.1.17, 4.2.1.74), encoded by NCGM2_2637 or NCGM2_2648 or NCGM2_2733 or NCGM2_4129 or NCGM2_4564. KEGG R04744.
- H(+) + NADH(2-) + 3-oxolauroyl-CoA ⇌ (S)-3-hydroxylauroyl-CoA + NAD(+) in the intracellular. (S)-3-hydroxydodecanoyl-CoA:NAD+ oxidoreductase (EC 1.1.1.211, 1.1.1.35), encoded by NCGM2_2637 or NCGM2_4129. KEGG R04741.
- H2O + trans-dodec-2-enoyl-CoA(4-) ⇌ (S)-3-hydroxylauroyl-CoA in the intracellular. (S)-3-Hydroxydodecanoyl-CoA hydro-lyase (EC 4.2.1.17, 4.2.1.74), encoded by NCGM2_2637 or NCGM2_2648 or NCGM2_2733 or NCGM2_4129 or NCGM2_4564. KEGG R04170.
- H(+) + NADH(2-) + 3-oxotetradecanoyl-CoA ⇌ (S)-3-hydroxytetradecanoyl-CoA + NAD(+) in the intracellular. (S)-3-Hydroxytetradecanoyl-CoA:NAD+ oxidoreductase (EC 1.1.1.211, 1.1.1.35), encoded by NCGM2_2637 or NCGM2_4129. KEGG R04739.
- H2O + trans-tetradec-2-enoyl-CoA ⇌ (S)-3-hydroxytetradecanoyl-CoA in the intracellular. (S)-3-Hydroxytetradecanoyl-CoA hydro-lyase (EC 4.2.1.17, 4.2.1.74), encoded by NCGM2_2637 or NCGM2_2648 or NCGM2_2733 or NCGM2_4129 or NCGM2_4564. KEGG R04740.
- H(+) + NADH(2-) + 3-oxopalmitoyl-CoA(4-) ⇌ NAD(+) + (S)-3-hydroxypalmitoyl-CoA in the intracellular. (S)-3-Hydroxyhexadecanoyl-CoA:NAD+ oxidoreductase (EC 1.1.1.211, 1.1.1.35), encoded by NCGM2_2637 or NCGM2_4129. KEGG R04737.
- H2O + (E)-hexadec-2-enoyl-CoA ⇌ (S)-3-hydroxypalmitoyl-CoA in the intracellular. (S)-3-Hydroxyhexadecanoyl-CoA hydro-lyase (EC 4.2.1.17, 4.2.1.74), encoded by NCGM2_2637 or NCGM2_2648 or NCGM2_2733 or NCGM2_4129 or NCGM2_4564. KEGG R04738.
- H(+) + (E)-hexadec-2-enoyl-CoA + NADPH ⇌ NADP(+) + palmitoyl-CoA in the intracellular. hexadecanoyl-CoA:NADP+ trans-2-oxidoreductase (EC 1.3.1.38, 1.3.1.8), encoded by NCGM2_3909. KEGG R01278.
- H(+) + NADPH + trans-tetradec-2-enoyl-CoA ⇌ myristoyl-CoA(4-) + NADP(+) in the intracellular. trans-Tetradec-2-enoyl-CoA reductase (EC 1.3.1.38, 1.3.1.8), encoded by NCGM2_3909. KEGG R03989.
- H(+) + NADPH + trans-dodec-2-enoyl-CoA(4-) ⇌ lauroyl-CoA(4-) + NADP(+) in the intracellular. trans-Dodec-2-enoyl-CoA reductase (EC 1.3.1.38, 1.3.1.8), encoded by NCGM2_3909. KEGG R03856.
- H(+) + trans-dec-2-enoyl-CoA + NADPH ⇌ decanoyl-CoA + NADP(+) in the intracellular. trans-Dec-2-enoyl-CoA reductase (EC 1.3.1.38, 1.3.1.8), encoded by NCGM2_3909. KEGG R04753.
- H(+) + NADPH + trans-oct-2-enoyl-CoA ⇌ octanoyl-CoA(4-) + NADP(+) in the intracellular. trans-Oct-2-enoyl-CoA reductase (EC 1.3.1.38, 1.3.1.8), encoded by NCGM2_3909. KEGG R03776.
- H(+) + NADPH + trans-hex-2-enoyl-CoA ⇌ NADP(+) + hexanoyl-CoA in the intracellular. trans-Hex-2-enoyl-CoA reductase (EC 1.3.1.38, 1.3.1.8), encoded by NCGM2_3909. KEGG R06985.
- H2O + palmitoyl-CoA ⇌ H(+) + palmitate + CoA in the intracellular. Palmitoyl-CoA hydrolase (EC 3.1.2.2, 3.1.2.22), encoded by NCGM2_6143 or NCGM2_5137 or NCGM2_3966 or NCGM2_4427 or NCGM2_4428. KEGG R01274.

Subsystem: Fatty acid elongation